One subsystem of AGORA2 Enterococcus faecalis 599, a genome-scale metabolic model of Enterococcus faecalis 599, version 2.01: 7 reactions and 14 genes.

reaction | equation | compartment | EC | gene rule | PMID
3, 4-Dihydroxyphenylethyleneglycol:NAD+ Oxidoreductase | 3,4-Dihydroxymandelaldehyde + H+ + NADH ⇌ 3,4-Dihydroxyphenylethyleneglycol + NAD+ | cytosol | 1.1.1.1 | HMPREF1327_RS13295 or HMPREF1327_RS04300 or HMPREF1327_RS14195 or WP_002359028.1 or WP_002382342.1 | -
3-Hydroxy-L-Tyrosine Carboxy-Lyase | L-dopa + H+ → CO2 + Dopamine | cytosol | 4.1.1.28 | 1134784.3.370.peg | -
prephenate dehydrogenase | NAD+ + Prephenate → 3-(4-hydroxyphenyl)pyruvate + CO2 + NADH | cytosol | 1.3.1.12 | 1134784.3.2101_15.peg | -
Tyrosine Transaminase | 2-Oxoglutarate + L-tyrosine ⇌ 3-(4-hydroxyphenyl)pyruvate + L-glutamate | cytosol | 2.6.1.1, 2.6.1.5, 2.6.1.57, 2.6.1.9 | 1134784.3.1969_18.peg or 1134784.3.2740_21.peg or 1134784.3.93_21.peg | -
PrephenateNADP+ oxidoreductase(decarboxylating) | NADP+ + Prephenate → 3-(4-hydroxyphenyl)pyruvate + CO2 + NADPH | cytosol | 1.3.1.13 | HMPREF1327_RS14520 or WP_002378284.1 | -
ATP:[protein]-L-tyrosine O-phosphotransferase (receptor-type) | ATP + H+ + Protein tyrosine ⇌ Protein Tyrosine Phosphate + ADP | cytosol | - | WP_002401514.1 or WP_002401388.1 | -
L-Tyrosine Carboxy-Lyase | H+ + L-tyrosine → CO2 + Tyramine | cytosol | 4.1.1.25, 4.1.1.28 | 1134784.3.370.peg | -

Genes: HMPREF1327_RS13295, HMPREF1327_RS04300, HMPREF1327_RS14195, WP_002359028.1, WP_002382342.1, 1134784.3.370.peg, 1134784.3.2101_15.peg, HMPREF1327_RS14520, WP_002378284.1, WP_002401514.1, WP_002401388.1, 1134784.3.1969_18.peg, 1134784.3.2740_21.peg, 1134784.3.93_21.peg

Subsystem: Tyrosine metabolism